One subsystem of modelPOA (euba/BacArena), a genome-scale metabolic model of Pseudomonas aeruginosa PAO1: 8 reactions and 15 genes.

reaction | equation | compartment | EC | gene rule | PMID
AMP:pyrophosphate phosphoribosyltransferase | AMP + Pyrophosphate <=> 5-Phospho-alpha-D-ribose 1-diphosphate + Adenine | several | - | apt | -
D-Fructose 1-phosphate D-glyceraldehyde-3-phosphate-lyase | D-Fructose 1-phosphate <=> Dihydroxyacetone phosphate + D-Glyceraldehyde | several | - | fda | -
UDP-N-acetylmuramoyl-L-alanyl-D-glutamyl-L-lysine:alanyl-D-alanineligase (ADP-forming) | UDP-N-acetylmuramoyl-L-alanyl-D-glutamyl-L-lysine + ATP + D-Alanyl-D-alanine => Orthophosphate + H+ + UDP-N-acetylmuramoyl-L-alanyl-D-glutamyl-L-lysyl-D-alanyl-D-alanine + ADP | several | - | murF | -
L-Aspartate-4-semialdehyde hydro-lyase (adding pyruvate andcyclizing) | L-Aspartate 4-semialdehyde + Pyruvate => 2 H2O + 2,3-Dihydrodipicolinate + H+ | several | - | PA0223 or PA1254 or PA4188 or dapA | -
Precorrin 3A + Oxygen >=< Precorrin 3B | 2 H+ + Oxygen + NADH + Precorrin 3A => NAD+ + Precorrin 3B + H2O | several | - | PA2906 | -
iron (III) dicitrate transport via ABC system | 2 Citrate[e] + Fe3+[e] + ATP + H2O => Orthophosphate + 2 Citrate + H+ + Fe3+ + ADP | several | - | fecA | -
Deoxyadenosine aminohydrolase | H2O + Deoxyadenosine + H+ => NH4+ + Deoxyinosine | several | - | PA0148 | -
iron (II) transport via ABC system | Iron[e] + ATP + H2O => Orthophosphate + H+ + Iron + ADP | several | - | PA3538 and (hitA or PA5217) and (hitB or PA5216) | -

Subsystem: Pyruvate metabolism